Cardiolipin Biosynthesis CL(16:0/20:4(5Z,8Z,11Z,14Z)/18:0/20:4(5Z,8Z,11Z,14Z)) (SMP0027313, PW028190)

Organism: Homo sapiens
Category: Metabolic

Description:
Cardiolipin (CL) is an important component of the inner mitochondrial membrane where it constitutes about 20% of the total lipid composition. It is essential for the optimal function of numerous enzymes that are involved in mitochondrial energy metabolism. (Wikipedia) Cardiolipin biosynthesis occurs mainly in the mitochondria, but there also exists an alternative synthesis route for CDP-diacylglycerol that takes place in the endoplasmic reticulum. This second route may supplement this pathway. All membrane-localized enzymes are coloured dark green in the image. First, dihydroxyacetone phosphate (or glycerone phosphate) from glycolysis is used by the cytosolic enzyme glycerol-3-phosphate dehydrogenase [NAD(+)] to synthesize sn-glycerol 3-phosphate. Second, the mitochondrial outer membrane enzyme glycerol-3-phosphate acyltransferase esterifies an acyl-group to the sn-1 position of sn-glycerol 3-phosphate to form 1-acyl-sn-glycerol 3-phosphate (lysophosphatidic acid or LPA). Third, the enzyme 1-acyl-sn-glycerol-3-phosphate acyltransferase converts LPA into phosphatidic acid (PA or 1,2-diacyl-sn-glycerol 3-phosphate) by esterifying an acyl-group to the sn-2 position of the glycerol backbone. PA is then transferred to the inner mitochondrial membrane to continue cardiolipin synthesis. Fourth, magnesium-dependent phosphatidate cytidylyltransferase catalyzes the conversion of PA into CDP-diacylglycerol. Fifth, CDP-diacylglycerol--glycerol-3-phosphate 3-phosphatidyltransferase synthesizes phosphatidylglycerophosphate (PGP). Sixth, phosphatidylglycerophosphatase and protein-tyrosine phosphatase dephosphorylates PGP to form phosphatidylglycerol (PG). Last, cardiolipin synthase catalyzes the synthesis of cardiolipin by transferring a phosphatidyl group from a second CDP-diacylglycerol to PG. It requires a divalent metal cation cofactor.

Reactions and transport:
1. NADH + Dihydroxyacetone phosphate + Hydrogen Ion => NAD + Glycerol 3-phosphate; catalyst: Glycerol-3-phosphate dehydrogenase [NAD(+)], cytoplasmic (GPD1)
2. Palmityl-CoA + Glycerol 3-phosphate => Coenzyme A + LPA(16:0/0:0); catalyst: Glycerol-3-phosphate acyltransferase 1, mitochondrial (GPAM)
3. Arachidonyl-CoA + LPA(16:0/0:0) => Coenzyme A + PA(16:0/20:4(5Z,8Z,11Z,14Z)); catalyst: 1-acyl-sn-glycerol-3-phosphate acyltransferase epsilon (AGPAT5)
4. Cytidine triphosphate + PA(16:0/20:4(5Z,8Z,11Z,14Z)) => CDP-DG(16:0/20:4(5Z,8Z,11Z,14Z)) + Pyrophosphate; catalyst: Phosphatidate cytidylyltransferase 2 (CDS2); EC 2.7.7.41
5. CDP-DG(16:0/20:4(5Z,8Z,11Z,14Z)) + Glycerol 3-phosphate => Cytidine monophosphate + PGP(16:0/20:4(5Z,8Z,11Z,14Z)); catalyst: CDP-diacylglycerol--glycerol-3-phosphate 3-phosphatidyltransferase, mitochondrial (PGS1); EC 2.7.8.5
6. Water + PGP(16:0/20:4(5Z,8Z,11Z,14Z)) => PG(16:0/20:4(5Z,8Z,11Z,14Z)) + Phosphate; catalyst: Phosphatidylglycerophosphatase and protein-tyrosine phosphatase 1 (PTPMT1)
7. PG(16:0/20:4(5Z,8Z,11Z,14Z)) + CDP-DG(18:0/20:4(5Z,8Z,11Z,14Z)) => Cytidine monophosphate + CL(16:0/20:4(5Z,8Z,11Z,14Z)/18:0/20:4(5Z,8Z,11Z,14Z)); catalyst: Cardiolipin synthase (CRLS1)

Linked pathways:
Glycolysis via Dihydroxyacetone phosphate

Proteins:
Phosphatidate cytidylyltransferase 2 (CDS2, O95674); Cardiolipin synthase (CRLS1, Q9UJA2); CDP-diacylglycerol--glycerol-3-phosphate 3-phosphatidyltransferase, mitochondrial (PGS1, Q32NB8); Glycerol-3-phosphate acyltransferase 1, mitochondrial (GPAM, Q9HCL2); Glycerol-3-phosphate dehydrogenase [NAD(+)], cytoplasmic (GPD1, P21695); Phosphatidylglycerophosphatase and protein-tyrosine phosphatase 1 (PTPMT1, Q8WUK0); 1-acyl-sn-glycerol-3-phosphate acyltransferase epsilon (AGPAT5, Q9NUQ2)

Metabolites:
Arachidonyl-CoA; CDP-DG(16:0/20:4(5Z,8Z,11Z,14Z)); CDP-DG(18:0/20:4(5Z,8Z,11Z,14Z)); CL(16:0/20:4(5Z,8Z,11Z,14Z)/18:0/20:4(5Z,8Z,11Z,14Z)); Coenzyme A; Cytidine monophosphate; Cytidine triphosphate; Dihydroxyacetone phosphate; Glycerol 3-phosphate; Hydrogen Ion; LPA(16:0/0:0); NAD; NADH; PA(16:0/20:4(5Z,8Z,11Z,14Z)); PG(16:0/20:4(5Z,8Z,11Z,14Z)); PGP(16:0/20:4(5Z,8Z,11Z,14Z)); Palmityl-CoA; Phosphate; Pyrophosphate; Water

References:
PMID 16678169, PMID 21173190, PMID 22409430, PMID 18238778, PMID 16460752, PMID 24549054, PMID 7772607, PMID 14702039, PMID 17974005